One subsystem of ecModel_batch (Yeast-Species-GEMs, ec_yHMPu5000034710_Kluyveromyces_dobzhanskii_GEM), a genome-scale metabolic model of an organism that the file does not name: 214 reactions and 18 genes (part 1 of 2).

- 1D-myo-inositol 1-phosphate + H2O => myo-inositol + phosphate in the cytoplasm. myo-inositol 1-phosphatase (EC 3.1.3.25), encoded by INM1.
- 1-phosphatidyl-1D-myo-inositol (1-16:0, 2-16:1) + ATP => H+ + ADP + 1-phosphatidyl-1D-myo-inositol 4-phosphate (1-16:0, 2-16:1) in the vacuolar membrane. phosphatidylinositol 4-kinase (1-16:0, 2-16:1), vacuolar membrane (EC 2.7.1.67), encoded by LSB6.
- ATP + 1-phosphatidyl-1D-myo-inositol (1-16:1, 2-16:1) => H+ + ADP + 1-phosphatidyl-1D-myo-inositol 4-phosphate (1-16:1, 2-16:1) in the vacuolar membrane. phosphatidylinositol 4-kinase (1-16:1, 2-16:1), vacuolar membrane (EC 2.7.1.67), encoded by LSB6.
- ATP + 1-phosphatidyl-1D-myo-inositol (1-18:0, 2-16:1) => H+ + ADP + 1-phosphatidyl-1D-myo-inositol 4-phosphate (1-18:0, 2-16:1) in the vacuolar membrane. phosphatidylinositol 4-kinase (1-18:0, 2-16:1), vacuolar membrane (EC 2.7.1.67), encoded by LSB6.
- ATP + 1-phosphatidyl-1D-myo-inositol (1-18:1, 2-16:1) => H+ + ADP + 1-phosphatidyl-1D-myo-inositol 4-phosphate (1-18:1, 2-16:1) in the vacuolar membrane. phosphatidylinositol 4-kinase (1-18:1, 2-16:1), vacuolar membrane (EC 2.7.1.67), encoded by LSB6.
- ATP + 1-phosphatidyl-1D-myo-inositol (1-16:0, 2-18:1) => H+ + ADP + 1-phosphatidyl-1D-myo-inositol 4-phosphate (1-16:0, 2-18:1) in the vacuolar membrane. phosphatidylinositol 4-kinase (1-16:0, 2-18:1), vacuolar membrane (EC 2.7.1.67), encoded by LSB6.
- ATP + 1-phosphatidyl-1D-myo-inositol (1-16:1, 2-18:1) => H+ + ADP + 1-phosphatidyl-1D-myo-inositol 4-phosphate (1-16:1, 2-18:1) in the vacuolar membrane. phosphatidylinositol 4-kinase (1-16:1, 2-18:1), vacuolar membrane (EC 2.7.1.67), encoded by LSB6.
- ATP + 1-phosphatidyl-1D-myo-inositol (1-18:0, 2-18:1) => H+ + ADP + 1-phosphatidyl-1D-myo-inositol 4-phosphate (1-18:0, 2-18:1) in the vacuolar membrane. phosphatidylinositol 4-kinase (1-18:0, 2-18:1), vacuolar membrane (EC 2.7.1.67), encoded by LSB6.
- ATP + 1-phosphatidyl-1D-myo-inositol (1-18:1, 2-18:1) => H+ + ADP + 1-phosphatidyl-1D-myo-inositol 4-phosphate (1-18:1, 2-18:1) in the vacuolar membrane. phosphatidylinositol 4-kinase (1-18:1, 2-18:1), vacuolar membrane (EC 2.7.1.67), encoded by LSB6.
- ATP + 1-phosphatidyl-1D-myo-inositol (1-16:0, 2-16:1) => ADP + H+ + 1-phosphatidyl-1D-myo-inositol 4-phosphate (1-16:0, 2-16:1) in the nucleus. phosphatidylinositol 4-kinase (1-16:0, 2-16:1), nucleus (EC 2.7.1.67), encoded by PIK1.
- ATP + 1-phosphatidyl-1D-myo-inositol 4-phosphate (1-16:0, 2-16:1) => ADP + H+ + 1-phosphatidyl-1D-myo-inositol 4,5-bisphosphate (1-16:0, 2-16:1) in the nucleus. PI 4-P 5-kinase (1-16:0, 2-16:1), nucleus (EC 2.7.1.68), encoded by MSS4.
- H2O [nucleus] + 1-phosphatidyl-1D-myo-inositol 4,5-bisphosphate (1-16:0, 2-16:1) [nucleus] + 3.2023e-07 prot_A0A0A8L594 [cytoplasm] => 1D-myo-inositol 1,4,5-trisphosphate [nucleus] + H+ [nucleus] + diglyceride (1-16:0, 2-16:1) [nucleus]. PI 4,5-P2 phospholipase C (1-16:0, 2-16:1), nucleus (No1), encoded by PLC1.
- 1D-myo-inositol 1,4,5-trisphosphate [nucleus] + ATP [nucleus] + H+ [nucleus] + 7.8468e-07 prot_A0A0A8L701 [cytoplasm] => 1D-myo-inositol 1,4,5,6-tetrakisphosphate [nucleus] + ADP [nucleus]. inositol-1,4,5-triphosphate 6-kinase, nucleus (No1), encoded by ARG82.
- 1D-myo-inositol 1,4,5,6-tetrakisphosphate [nucleus] + ATP [nucleus] + H+ [nucleus] + 7.8468e-07 prot_A0A0A8L701 [cytoplasm] => ADP [nucleus] + myo-inositol 1,3,4,5,6-pentakisphosphate [nucleus]. inositol-1,4,5,6- tetrakisphosphate 3-kinase, nucleus (No1), encoded by ARG82.
- ATP + H+ + myo-inositol 1,3,4,5,6-pentakisphosphate => ADP + myo-inositol hexakisphosphate in the nucleus. inositol-1,3,4,5,6-pentakisphosphate 2-kinase (EC 2.7.1.158), encoded by IPK1.
- 1D-myo-inositol 1,4,5-trisphosphate [nucleus] + ATP [nucleus] + H+ [nucleus] + 7.8468e-07 prot_A0A0A8L701 [cytoplasm] => 1D-myo-inositol 1,3,4,5-tetrakisphosphate [nucleus] + ADP [nucleus]. inositol-1,4,5-trisphosphate 3-kinase, nucleus (No1), encoded by ARG82.
- 1D-myo-inositol 1,3,4,5-tetrakisphosphate [nucleus] + ATP [nucleus] + H+ [nucleus] + 7.8468e-07 prot_A0A0A8L701 [cytoplasm] => ADP [nucleus] + myo-inositol 1,3,4,5,6-pentakisphosphate [nucleus]. inositol-1,3,4,5-triphosphate 6-kinase, nucleus (No1), encoded by ARG82.
- ATP + 1-phosphatidyl-1D-myo-inositol (1-16:1, 2-16:1) => ADP + H+ + 1-phosphatidyl-1D-myo-inositol 4-phosphate (1-16:1, 2-16:1) in the nucleus. phosphatidylinositol 4-kinase (1-16:1, 2-16:1), nucleus (EC 2.7.1.67), encoded by PIK1.
- ATP + 1-phosphatidyl-1D-myo-inositol 4-phosphate (1-16:1, 2-16:1) => ADP + H+ + 1-phosphatidyl-1D-myo-inositol 4,5-bisphosphate (1-16:1, 2-16:1) in the nucleus. PI 4-P 5-kinase (1-16:1, 2-16:1), nucleus (EC 2.7.1.68), encoded by MSS4.
- H2O [nucleus] + 1-phosphatidyl-1D-myo-inositol 4,5-bisphosphate (1-16:1, 2-16:1) [nucleus] + 3.2023e-07 prot_A0A0A8L594 [cytoplasm] => 1D-myo-inositol 1,4,5-trisphosphate [nucleus] + H+ [nucleus] + diglyceride (1-16:1, 2-16:1) [nucleus]. PI 4,5-P2 phospholipase C (1-16:1, 2-16:1), nucleus (No1), encoded by PLC1.
- ATP + 1-phosphatidyl-1D-myo-inositol (1-18:0, 2-16:1) => ADP + H+ + 1-phosphatidyl-1D-myo-inositol 4-phosphate (1-18:0, 2-16:1) in the nucleus. phosphatidylinositol 4-kinase (1-18:0, 2-16:1), nucleus (EC 2.7.1.67), encoded by PIK1.
- ATP + 1-phosphatidyl-1D-myo-inositol 4-phosphate (1-18:0, 2-16:1) => ADP + H+ + 1-phosphatidyl-1D-myo-inositol 4,5-bisphosphate (1-18:0, 2-16:1) in the nucleus. PI 4-P 5-kinase (1-18:0, 2-16:1), nucleus (EC 2.7.1.68), encoded by MSS4.
- H2O [nucleus] + 1-phosphatidyl-1D-myo-inositol 4,5-bisphosphate (1-18:0, 2-16:1) [nucleus] + 3.2023e-07 prot_A0A0A8L594 [cytoplasm] => 1D-myo-inositol 1,4,5-trisphosphate [nucleus] + H+ [nucleus] + diglyceride (1-18:0, 2-16:1) [nucleus]. PI 4,5-P2 phospholipase C (1-18:0, 2-16:1), nucleus (No1), encoded by PLC1.
- ATP + 1-phosphatidyl-1D-myo-inositol (1-18:1, 2-16:1) => ADP + H+ + 1-phosphatidyl-1D-myo-inositol 4-phosphate (1-18:1, 2-16:1) in the nucleus. phosphatidylinositol 4-kinase (1-18:1, 2-16:1), nucleus (EC 2.7.1.67), encoded by PIK1.
- ATP + 1-phosphatidyl-1D-myo-inositol 4-phosphate (1-18:1, 2-16:1) => ADP + H+ + 1-phosphatidyl-1D-myo-inositol 4,5-bisphosphate (1-18:1, 2-16:1) in the nucleus. PI 4-P 5-kinase (1-18:1, 2-16:1), nucleus (EC 2.7.1.68), encoded by MSS4.
- H2O [nucleus] + 1-phosphatidyl-1D-myo-inositol 4,5-bisphosphate (1-18:1, 2-16:1) [nucleus] + 3.2023e-07 prot_A0A0A8L594 [cytoplasm] => 1D-myo-inositol 1,4,5-trisphosphate [nucleus] + H+ [nucleus] + diglyceride (1-18:1, 2-16:1) [nucleus]. PI 4,5-P2 phospholipase C (1-18:1, 2-16:1), nucleus (No1), encoded by PLC1.
- ATP + 1-phosphatidyl-1D-myo-inositol (1-16:0, 2-18:1) => ADP + H+ + 1-phosphatidyl-1D-myo-inositol 4-phosphate (1-16:0, 2-18:1) in the nucleus. phosphatidylinositol 4-kinase (1-16:0, 2-18:1), nucleus (EC 2.7.1.67), encoded by PIK1.
- ATP + 1-phosphatidyl-1D-myo-inositol 4-phosphate (1-16:0, 2-18:1) => ADP + H+ + 1-phosphatidyl-1D-myo-inositol 4,5-bisphosphate (1-16:0, 2-18:1) in the nucleus. PI 4-P 5-kinase (1-16:0, 2-18:1), nucleus (EC 2.7.1.68), encoded by MSS4.
- H2O [nucleus] + 1-phosphatidyl-1D-myo-inositol 4,5-bisphosphate (1-16:0, 2-18:1) [nucleus] + 3.2023e-07 prot_A0A0A8L594 [cytoplasm] => 1D-myo-inositol 1,4,5-trisphosphate [nucleus] + H+ [nucleus] + diglyceride (1-16:0, 2-18:1) [nucleus]. PI 4,5-P2 phospholipase C (1-16:0, 2-18:1), nucleus (No1), encoded by PLC1.
- ATP + 1-phosphatidyl-1D-myo-inositol (1-16:1, 2-18:1) => ADP + H+ + 1-phosphatidyl-1D-myo-inositol 4-phosphate (1-16:1, 2-18:1) in the nucleus. phosphatidylinositol 4-kinase (1-16:1, 2-18:1), nucleus (EC 2.7.1.67), encoded by PIK1.
- ATP + 1-phosphatidyl-1D-myo-inositol 4-phosphate (1-16:1, 2-18:1) => ADP + H+ + 1-phosphatidyl-1D-myo-inositol 4,5-bisphosphate (1-16:1, 2-18:1) in the nucleus. PI 4-P 5-kinase (1-16:1, 2-18:1), nucleus (EC 2.7.1.68), encoded by MSS4.
- H2O [nucleus] + 1-phosphatidyl-1D-myo-inositol 4,5-bisphosphate (1-16:1, 2-18:1) [nucleus] + 3.2023e-07 prot_A0A0A8L594 [cytoplasm] => 1D-myo-inositol 1,4,5-trisphosphate [nucleus] + H+ [nucleus] + diglyceride (1-16:1, 2-18:1) [nucleus]. PI 4,5-P2 phospholipase C (1-16:1, 2-18:1), nucleus (No1), encoded by PLC1.
- ATP + 1-phosphatidyl-1D-myo-inositol (1-18:0, 2-18:1) => ADP + H+ + 1-phosphatidyl-1D-myo-inositol 4-phosphate (1-18:0, 2-18:1) in the nucleus. phosphatidylinositol 4-kinase (1-18:0, 2-18:1), nucleus (EC 2.7.1.67), encoded by PIK1.
- ATP + 1-phosphatidyl-1D-myo-inositol 4-phosphate (1-18:0, 2-18:1) => ADP + H+ + 1-phosphatidyl-1D-myo-inositol 4,5-bisphosphate (1-18:0, 2-18:1) in the nucleus. PI 4-P 5-kinase (1-18:0, 2-18:1), nucleus (EC 2.7.1.68), encoded by MSS4.
- H2O [nucleus] + 1-phosphatidyl-1D-myo-inositol 4,5-bisphosphate (1-18:0, 2-18:1) [nucleus] + 3.2023e-07 prot_A0A0A8L594 [cytoplasm] => 1D-myo-inositol 1,4,5-trisphosphate [nucleus] + H+ [nucleus] + diglyceride (1-18:0, 2-18:1) [nucleus]. PI 4,5-P2 phospholipase C (1-18:0, 2-18:1), nucleus (No1), encoded by PLC1.
- ATP + 1-phosphatidyl-1D-myo-inositol (1-18:1, 2-18:1) => ADP + H+ + 1-phosphatidyl-1D-myo-inositol 4-phosphate (1-18:1, 2-18:1) in the nucleus. phosphatidylinositol 4-kinase (1-18:1, 2-18:1), nucleus (EC 2.7.1.67), encoded by PIK1.
- ATP + 1-phosphatidyl-1D-myo-inositol 4-phosphate (1-18:1, 2-18:1) => ADP + H+ + 1-phosphatidyl-1D-myo-inositol 4,5-bisphosphate (1-18:1, 2-18:1) in the nucleus. PI 4-P 5-kinase (1-18:1, 2-18:1), nucleus (EC 2.7.1.68), encoded by MSS4.
- H2O [nucleus] + 1-phosphatidyl-1D-myo-inositol 4,5-bisphosphate (1-18:1, 2-18:1) [nucleus] + 3.2023e-07 prot_A0A0A8L594 [cytoplasm] => 1D-myo-inositol 1,4,5-trisphosphate [nucleus] + H+ [nucleus] + diglyceride (1-18:1, 2-18:1) [nucleus]. PI 4,5-P2 phospholipase C (1-18:1, 2-18:1), nucleus (No1), encoded by PLC1.
- ATP + 1-phosphatidyl-1D-myo-inositol 3-phosphate (1-16:0, 2-16:1) => H+ + ADP + 1-phosphatidyl-1D-myo-inositol 3,5-bisphosphate (1-16:0, 2-16:1) in the vacuolar membrane. PI 3-P 5-kinase (1-16:0, 2-16:1), vacuolar membrane (EC 2.7.1.150), encoded by FAB1.
- ATP + 1-phosphatidyl-1D-myo-inositol 3-phosphate (1-16:1, 2-16:1) => H+ + ADP + 1-phosphatidyl-1D-myo-inositol 3,5-bisphosphate (1-16:1, 2-16:1) in the vacuolar membrane. PI 3-P 5-kinase (1-16:1, 2-16:1), vacuolar membrane (EC 2.7.1.150), encoded by FAB1.
- ATP + 1-phosphatidyl-1D-myo-inositol 3-phosphate (1-18:0, 2-16:1) => H+ + ADP + 1-phosphatidyl-1D-myo-inositol 3,5-bisphosphate (1-18:0, 2-16:1) in the vacuolar membrane. PI 3-P 5-kinase (1-18:0, 2-16:1), vacuolar membrane (EC 2.7.1.150), encoded by FAB1.
- ATP + 1-phosphatidyl-1D-myo-inositol 3-phosphate (1-18:1, 2-16:1) => H+ + ADP + 1-phosphatidyl-1D-myo-inositol 3,5-bisphosphate (1-18:1, 2-16:1) in the vacuolar membrane. PI 3-P 5-kinase (1-18:1, 2-16:1), vacuolar membrane (EC 2.7.1.150), encoded by FAB1.
- ATP + 1-phosphatidyl-1D-myo-inositol 3-phosphate (1-16:0, 2-18:1) => H+ + ADP + 1-phosphatidyl-1D-myo-inositol 3,5-bisphosphate (1-16:0, 2-18:1) in the vacuolar membrane. PI 3-P 5-kinase (1-16:0, 2-18:1), vacuolar membrane (EC 2.7.1.150), encoded by FAB1.
- ATP + 1-phosphatidyl-1D-myo-inositol 3-phosphate (1-16:1, 2-18:1) => H+ + ADP + 1-phosphatidyl-1D-myo-inositol 3,5-bisphosphate (1-16:1, 2-18:1) in the vacuolar membrane. PI 3-P 5-kinase (1-16:1, 2-18:1), vacuolar membrane (EC 2.7.1.150), encoded by FAB1.
- ATP + 1-phosphatidyl-1D-myo-inositol 3-phosphate (1-18:0, 2-18:1) => H+ + ADP + 1-phosphatidyl-1D-myo-inositol 3,5-bisphosphate (1-18:0, 2-18:1) in the vacuolar membrane. PI 3-P 5-kinase (1-18:0, 2-18:1), vacuolar membrane (EC 2.7.1.150), encoded by FAB1.
- ATP + 1-phosphatidyl-1D-myo-inositol 3-phosphate (1-18:1, 2-18:1) => H+ + ADP + 1-phosphatidyl-1D-myo-inositol 3,5-bisphosphate (1-18:1, 2-18:1) in the vacuolar membrane. PI 3-P 5-kinase (1-18:1, 2-18:1), vacuolar membrane (EC 2.7.1.150), encoded by FAB1.
- H2O + 1-phosphatidyl-1D-myo-inositol 3-phosphate (1-16:0, 2-16:1) => phosphate + 1-phosphatidyl-1D-myo-inositol (1-16:0, 2-16:1) in the endoplasmic reticulum membrane. PI 3-P phosphatase (1-16:0, 2-16:1), ER membrane (EC 3.1.3.-), encoded by SAC1.
- H2O + 1-phosphatidyl-1D-myo-inositol 3-phosphate (1-16:1, 2-16:1) => phosphate + 1-phosphatidyl-1D-myo-inositol (1-16:1, 2-16:1) in the endoplasmic reticulum membrane. PI 3-P phosphatase (1-16:1, 2-16:1), ER membrane (EC 3.1.3.-), encoded by SAC1.
- H2O + 1-phosphatidyl-1D-myo-inositol 3-phosphate (1-18:0, 2-16:1) => phosphate + 1-phosphatidyl-1D-myo-inositol (1-18:0, 2-16:1) in the endoplasmic reticulum membrane. PI 3-P phosphatase (1-18:0, 2-16:1), ER membrane (EC 3.1.3.-), encoded by SAC1.
- H2O + 1-phosphatidyl-1D-myo-inositol 3-phosphate (1-18:1, 2-16:1) => phosphate + 1-phosphatidyl-1D-myo-inositol (1-18:1, 2-16:1) in the endoplasmic reticulum membrane. PI 3-P phosphatase (1-18:1, 2-16:1), ER membrane (EC 3.1.3.-), encoded by SAC1.
- H2O + 1-phosphatidyl-1D-myo-inositol 3-phosphate (1-16:0, 2-18:1) => phosphate + 1-phosphatidyl-1D-myo-inositol (1-16:0, 2-18:1) in the endoplasmic reticulum membrane. PI 3-P phosphatase (1-16:0, 2-18:1), ER membrane (EC 3.1.3.-), encoded by SAC1.
- H2O + 1-phosphatidyl-1D-myo-inositol 3-phosphate (1-16:1, 2-18:1) => phosphate + 1-phosphatidyl-1D-myo-inositol (1-16:1, 2-18:1) in the endoplasmic reticulum membrane. PI 3-P phosphatase (1-16:1, 2-18:1), ER membrane (EC 3.1.3.-), encoded by SAC1.
- H2O + 1-phosphatidyl-1D-myo-inositol 3-phosphate (1-18:0, 2-18:1) => phosphate + 1-phosphatidyl-1D-myo-inositol (1-18:0, 2-18:1) in the endoplasmic reticulum membrane. PI 3-P phosphatase (1-18:0, 2-18:1), ER membrane (EC 3.1.3.-), encoded by SAC1.
- H2O + 1-phosphatidyl-1D-myo-inositol 3-phosphate (1-18:1, 2-18:1) => phosphate + 1-phosphatidyl-1D-myo-inositol (1-18:1, 2-18:1) in the endoplasmic reticulum membrane. PI 3-P phosphatase (1-18:1, 2-18:1), ER membrane (EC 3.1.3.-), encoded by SAC1.
- H2O + 1-phosphatidyl-1D-myo-inositol 3-phosphate (1-16:0, 2-16:1) => phosphate + 1-phosphatidyl-1D-myo-inositol (1-16:0, 2-16:1) in the Golgi membrane. PI 3-P phosphatase (1-16:0, 2-16:1), Golgi membrane (EC 3.1.3.-), encoded by SAC1.
- 1-phosphatidyl-1D-myo-inositol (1-16:0, 2-16:1) + ATP => H+ + ADP + 1-phosphatidyl-1D-myo-inositol 4-phosphate (1-16:0, 2-16:1) in the Golgi membrane. phosphatidylinositol 4-kinase (1-16:0, 2-16:1), Golgi membrane (EC 2.7.1.67), encoded by FRQ1 and PIK1.
- H2O + 1-phosphatidyl-1D-myo-inositol 4-phosphate (1-16:0, 2-16:1) => phosphate + 1-phosphatidyl-1D-myo-inositol (1-16:0, 2-16:1) in the Golgi membrane. PI 4-P phosphatase (1-16:0, 2-16:1), Golgi membrane (EC 3.1.3.-), encoded by SAC1.
- H2O + 1-phosphatidyl-1D-myo-inositol 3-phosphate (1-16:1, 2-16:1) => phosphate + 1-phosphatidyl-1D-myo-inositol (1-16:1, 2-16:1) in the Golgi membrane. PI 3-P phosphatase (1-16:1, 2-16:1), Golgi membrane (EC 3.1.3.-), encoded by SAC1.
- ATP + 1-phosphatidyl-1D-myo-inositol (1-16:1, 2-16:1) => H+ + ADP + 1-phosphatidyl-1D-myo-inositol 4-phosphate (1-16:1, 2-16:1) in the Golgi membrane. phosphatidylinositol 4-kinase (1-16:1, 2-16:1), Golgi membrane (EC 2.7.1.67), encoded by FRQ1 and PIK1.
- H2O + 1-phosphatidyl-1D-myo-inositol 4-phosphate (1-16:1, 2-16:1) => phosphate + 1-phosphatidyl-1D-myo-inositol (1-16:1, 2-16:1) in the Golgi membrane. PI 4-P phosphatase (1-16:1, 2-16:1), Golgi membrane (EC 3.1.3.-), encoded by SAC1.
- H2O + 1-phosphatidyl-1D-myo-inositol 3-phosphate (1-18:0, 2-16:1) => phosphate + 1-phosphatidyl-1D-myo-inositol (1-18:0, 2-16:1) in the Golgi membrane. PI 3-P phosphatase (1-18:0, 2-16:1), Golgi membrane (EC 3.1.3.-), encoded by SAC1.
- ATP + 1-phosphatidyl-1D-myo-inositol (1-18:0, 2-16:1) => H+ + ADP + 1-phosphatidyl-1D-myo-inositol 4-phosphate (1-18:0, 2-16:1) in the Golgi membrane. phosphatidylinositol 4-kinase (1-18:0, 2-16:1), Golgi membrane (EC 2.7.1.67), encoded by FRQ1 and PIK1.
- H2O + 1-phosphatidyl-1D-myo-inositol 4-phosphate (1-18:0, 2-16:1) => phosphate + 1-phosphatidyl-1D-myo-inositol (1-18:0, 2-16:1) in the Golgi membrane. PI 4-P phosphatase (1-18:0, 2-16:1), Golgi membrane (EC 3.1.3.-), encoded by SAC1.
- H2O + 1-phosphatidyl-1D-myo-inositol 3-phosphate (1-18:1, 2-16:1) => phosphate + 1-phosphatidyl-1D-myo-inositol (1-18:1, 2-16:1) in the Golgi membrane. PI 3-P phosphatase (1-18:1, 2-16:1), Golgi membrane (EC 3.1.3.-), encoded by SAC1.
- ATP + 1-phosphatidyl-1D-myo-inositol (1-18:1, 2-16:1) => H+ + ADP + 1-phosphatidyl-1D-myo-inositol 4-phosphate (1-18:1, 2-16:1) in the Golgi membrane. phosphatidylinositol 4-kinase (1-18:1, 2-16:1), Golgi membrane (EC 2.7.1.67), encoded by FRQ1 and PIK1.
- H2O + 1-phosphatidyl-1D-myo-inositol 4-phosphate (1-18:1, 2-16:1) => phosphate + 1-phosphatidyl-1D-myo-inositol (1-18:1, 2-16:1) in the Golgi membrane. PI 4-P phosphatase (1-18:1, 2-16:1), Golgi membrane (EC 3.1.3.-), encoded by SAC1.
- H2O + 1-phosphatidyl-1D-myo-inositol 3-phosphate (1-16:0, 2-18:1) => phosphate + 1-phosphatidyl-1D-myo-inositol (1-16:0, 2-18:1) in the Golgi membrane. PI 3-P phosphatase (1-16:0, 2-18:1), Golgi membrane (EC 3.1.3.-), encoded by SAC1.
- ATP + 1-phosphatidyl-1D-myo-inositol (1-16:0, 2-18:1) => H+ + ADP + 1-phosphatidyl-1D-myo-inositol 4-phosphate (1-16:0, 2-18:1) in the Golgi membrane. phosphatidylinositol 4-kinase (1-16:0, 2-18:1), Golgi membrane (EC 2.7.1.67), encoded by FRQ1 and PIK1.
- H2O + 1-phosphatidyl-1D-myo-inositol 4-phosphate (1-16:0, 2-18:1) => phosphate + 1-phosphatidyl-1D-myo-inositol (1-16:0, 2-18:1) in the Golgi membrane. PI 4-P phosphatase (1-16:0, 2-18:1), Golgi membrane (EC 3.1.3.-), encoded by SAC1.
- H2O + 1-phosphatidyl-1D-myo-inositol 3-phosphate (1-16:1, 2-18:1) => phosphate + 1-phosphatidyl-1D-myo-inositol (1-16:1, 2-18:1) in the Golgi membrane. PI 3-P phosphatase (1-16:1, 2-18:1), Golgi membrane (EC 3.1.3.-), encoded by SAC1.
- ATP + 1-phosphatidyl-1D-myo-inositol (1-16:1, 2-18:1) => H+ + ADP + 1-phosphatidyl-1D-myo-inositol 4-phosphate (1-16:1, 2-18:1) in the Golgi membrane. phosphatidylinositol 4-kinase (1-16:1, 2-18:1), Golgi membrane (EC 2.7.1.67), encoded by FRQ1 and PIK1.
- H2O + 1-phosphatidyl-1D-myo-inositol 4-phosphate (1-16:1, 2-18:1) => phosphate + 1-phosphatidyl-1D-myo-inositol (1-16:1, 2-18:1) in the Golgi membrane. PI 4-P phosphatase (1-16:1, 2-18:1), Golgi membrane (EC 3.1.3.-), encoded by SAC1.
- H2O + 1-phosphatidyl-1D-myo-inositol 3-phosphate (1-18:0, 2-18:1) => phosphate + 1-phosphatidyl-1D-myo-inositol (1-18:0, 2-18:1) in the Golgi membrane. PI 3-P phosphatase (1-18:0, 2-18:1), Golgi membrane (EC 3.1.3.-), encoded by SAC1.
- ATP + 1-phosphatidyl-1D-myo-inositol (1-18:0, 2-18:1) => H+ + ADP + 1-phosphatidyl-1D-myo-inositol 4-phosphate (1-18:0, 2-18:1) in the Golgi membrane. phosphatidylinositol 4-kinase (1-18:0, 2-18:1), Golgi membrane (EC 2.7.1.67), encoded by FRQ1 and PIK1.
- H2O + 1-phosphatidyl-1D-myo-inositol 4-phosphate (1-18:0, 2-18:1) => phosphate + 1-phosphatidyl-1D-myo-inositol (1-18:0, 2-18:1) in the Golgi membrane. PI 4-P phosphatase (1-18:0, 2-18:1), Golgi membrane (EC 3.1.3.-), encoded by SAC1.
- H2O + 1-phosphatidyl-1D-myo-inositol 3-phosphate (1-18:1, 2-18:1) => phosphate + 1-phosphatidyl-1D-myo-inositol (1-18:1, 2-18:1) in the Golgi membrane. PI 3-P phosphatase (1-18:1, 2-18:1), Golgi membrane (EC 3.1.3.-), encoded by SAC1.
- ATP + 1-phosphatidyl-1D-myo-inositol (1-18:1, 2-18:1) => H+ + ADP + 1-phosphatidyl-1D-myo-inositol 4-phosphate (1-18:1, 2-18:1) in the Golgi membrane. phosphatidylinositol 4-kinase (1-18:1, 2-18:1), Golgi membrane (EC 2.7.1.67), encoded by FRQ1 and PIK1.
- H2O + 1-phosphatidyl-1D-myo-inositol 4-phosphate (1-18:1, 2-18:1) => phosphate + 1-phosphatidyl-1D-myo-inositol (1-18:1, 2-18:1) in the Golgi membrane. PI 4-P phosphatase (1-18:1, 2-18:1), Golgi membrane (EC 3.1.3.-), encoded by SAC1.
- H2O + 1-phosphatidyl-1D-myo-inositol 4-phosphate (1-16:0, 2-16:1) => phosphate + 1-phosphatidyl-1D-myo-inositol (1-16:0, 2-16:1) in the endoplasmic reticulum membrane. PI 4-P phosphatase (1-16:0, 2-16:1), ER membrane (EC 3.1.3.-), encoded by SAC1.
- H2O + 1-phosphatidyl-1D-myo-inositol 4-phosphate (1-16:1, 2-16:1) => phosphate + 1-phosphatidyl-1D-myo-inositol (1-16:1, 2-16:1) in the endoplasmic reticulum membrane. PI 4-P phosphatase (1-16:1, 2-16:1), ER membrane (EC 3.1.3.-), encoded by SAC1.
- H2O + 1-phosphatidyl-1D-myo-inositol 4-phosphate (1-18:0, 2-16:1) => phosphate + 1-phosphatidyl-1D-myo-inositol (1-18:0, 2-16:1) in the endoplasmic reticulum membrane. PI 4-P phosphatase (1-18:0, 2-16:1), ER membrane (EC 3.1.3.-), encoded by SAC1.
- H2O + 1-phosphatidyl-1D-myo-inositol 4-phosphate (1-18:1, 2-16:1) => phosphate + 1-phosphatidyl-1D-myo-inositol (1-18:1, 2-16:1) in the endoplasmic reticulum membrane. PI 4-P phosphatase (1-18:1, 2-16:1), ER membrane (EC 3.1.3.-), encoded by SAC1.
- H2O + 1-phosphatidyl-1D-myo-inositol 4-phosphate (1-16:0, 2-18:1) => phosphate + 1-phosphatidyl-1D-myo-inositol (1-16:0, 2-18:1) in the endoplasmic reticulum membrane. PI 4-P phosphatase (1-16:0, 2-18:1), ER membrane (EC 3.1.3.-), encoded by SAC1.
- H2O + 1-phosphatidyl-1D-myo-inositol 4-phosphate (1-16:1, 2-18:1) => phosphate + 1-phosphatidyl-1D-myo-inositol (1-16:1, 2-18:1) in the endoplasmic reticulum membrane. PI 4-P phosphatase (1-16:1, 2-18:1), ER membrane (EC 3.1.3.-), encoded by SAC1.
- H2O + 1-phosphatidyl-1D-myo-inositol 4-phosphate (1-18:0, 2-18:1) => phosphate + 1-phosphatidyl-1D-myo-inositol (1-18:0, 2-18:1) in the endoplasmic reticulum membrane. PI 4-P phosphatase (1-18:0, 2-18:1), ER membrane (EC 3.1.3.-), encoded by SAC1.
- H2O + 1-phosphatidyl-1D-myo-inositol 4-phosphate (1-18:1, 2-18:1) => phosphate + 1-phosphatidyl-1D-myo-inositol (1-18:1, 2-18:1) in the endoplasmic reticulum membrane. PI 4-P phosphatase (1-18:1, 2-18:1), ER membrane (EC 3.1.3.-), encoded by SAC1.
- H2O + 1-phosphatidyl-1D-myo-inositol 3,5-bisphosphate (1-16:0, 2-16:1) => 1-phosphatidyl-1D-myo-inositol 3-phosphate (1-16:0, 2-16:1) + phosphate in the cell envelope. PI 3,5-P2 phosphatase (1-16:0, 2-16:1), cell envelope (EC 3.1.3.-, 3.1.3.36), encoded by INP52 or INP53.
- H2O + 1-phosphatidyl-1D-myo-inositol 3-phosphate (1-16:0, 2-16:1) => 1-phosphatidyl-1D-myo-inositol (1-16:0, 2-16:1) + phosphate in the cell envelope. PI 3-P phosphatase (1-16:0, 2-16:1), cell envelope (EC 3.1.3.-, 3.1.3.36), encoded by INP52 or INP53.
- ATP + 1-phosphatidyl-1D-myo-inositol (1-16:0, 2-16:1) => H+ + ADP + 1-phosphatidyl-1D-myo-inositol 4-phosphate (1-16:0, 2-16:1) in the cell envelope. phosphatidylinositol 4-kinase (1-16:0, 2-16:1), cell envelope (EC 2.7.1.67), encoded by LSB6 or STT4.
- ATP + 1-phosphatidyl-1D-myo-inositol 4-phosphate (1-16:0, 2-16:1) => H+ + ADP + 1-phosphatidyl-1D-myo-inositol 4,5-bisphosphate (1-16:0, 2-16:1) in the cell envelope. PI 4-P 5-kinase (1-16:0, 2-16:1), cell envelope (EC 2.7.1.68), encoded by MSS4.
- 1-phosphatidyl-1D-myo-inositol 4,5-bisphosphate (1-16:0, 2-16:1) + H2O => 1-phosphatidyl-1D-myo-inositol 4-phosphate (1-16:0, 2-16:1) + phosphate in the cell envelope. PI 4,5-P2 phosphatase (1-16:0, 2-16:1), cell envelope (EC 3.1.3.-, 3.1.3.36), encoded by INP51 or INP52 or INP53.
- 1-phosphatidyl-1D-myo-inositol 4-phosphate (1-16:0, 2-16:1) + H2O => 1-phosphatidyl-1D-myo-inositol (1-16:0, 2-16:1) + phosphate in the cell envelope. PI 4-P phosphatase (1-16:0, 2-16:1), cell envelope (EC 3.1.3.-, 3.1.3.36), encoded by INP52 or INP53.
- H2O + 1-phosphatidyl-1D-myo-inositol 3,5-bisphosphate (1-16:1, 2-16:1) => phosphate + 1-phosphatidyl-1D-myo-inositol 3-phosphate (1-16:1, 2-16:1) in the cell envelope. PI 3,5-P2 phosphatase (1-16:1, 2-16:1), cell envelope (EC 3.1.3.-, 3.1.3.36), encoded by INP52 or INP53.
- H2O + 1-phosphatidyl-1D-myo-inositol 3-phosphate (1-16:1, 2-16:1) => 1-phosphatidyl-1D-myo-inositol (1-16:1, 2-16:1) + phosphate in the cell envelope. PI 3-P phosphatase (1-16:1, 2-16:1), cell envelope (EC 3.1.3.-, 3.1.3.36), encoded by INP52 or INP53.
- ATP + 1-phosphatidyl-1D-myo-inositol (1-16:1, 2-16:1) => H+ + ADP + 1-phosphatidyl-1D-myo-inositol 4-phosphate (1-16:1, 2-16:1) in the cell envelope. phosphatidylinositol 4-kinase (1-16:1, 2-16:1), cell envelope (EC 2.7.1.67), encoded by LSB6 or STT4.
- ATP + 1-phosphatidyl-1D-myo-inositol 4-phosphate (1-16:1, 2-16:1) => H+ + ADP + 1-phosphatidyl-1D-myo-inositol 4,5-bisphosphate (1-16:1, 2-16:1) in the cell envelope. PI 4-P 5-kinase (1-16:1, 2-16:1), cell envelope (EC 2.7.1.68), encoded by MSS4.
- 1-phosphatidyl-1D-myo-inositol 4,5-bisphosphate (1-16:1, 2-16:1) + H2O => 1-phosphatidyl-1D-myo-inositol 4-phosphate (1-16:1, 2-16:1) + phosphate in the cell envelope. PI 4,5-P2 phosphatase (1-16:1, 2-16:1), cell envelope (EC 3.1.3.-, 3.1.3.36), encoded by INP51 or INP52 or INP53.
- 1-phosphatidyl-1D-myo-inositol 4-phosphate (1-16:1, 2-16:1) + H2O => 1-phosphatidyl-1D-myo-inositol (1-16:1, 2-16:1) + phosphate in the cell envelope. PI 4-P phosphatase (1-16:1, 2-16:1), cell envelope (EC 3.1.3.-, 3.1.3.36), encoded by INP52 or INP53.
- H2O + 1-phosphatidyl-1D-myo-inositol 3,5-bisphosphate (1-18:0, 2-16:1) => phosphate + 1-phosphatidyl-1D-myo-inositol 3-phosphate (1-18:0, 2-16:1) in the cell envelope. PI 3,5-P2 phosphatase (1-18:0, 2-16:1), cell envelope (EC 3.1.3.-, 3.1.3.36), encoded by INP52 or INP53.
- H2O + 1-phosphatidyl-1D-myo-inositol 3-phosphate (1-18:0, 2-16:1) => 1-phosphatidyl-1D-myo-inositol (1-18:0, 2-16:1) + phosphate in the cell envelope. PI 3-P phosphatase (1-18:0, 2-16:1), cell envelope (EC 3.1.3.-, 3.1.3.36), encoded by INP52 or INP53.
- ATP + 1-phosphatidyl-1D-myo-inositol (1-18:0, 2-16:1) => H+ + ADP + 1-phosphatidyl-1D-myo-inositol 4-phosphate (1-18:0, 2-16:1) in the cell envelope. phosphatidylinositol 4-kinase (1-18:0, 2-16:1), cell envelope (EC 2.7.1.67), encoded by LSB6 or STT4.
- ATP + 1-phosphatidyl-1D-myo-inositol 4-phosphate (1-18:0, 2-16:1) => H+ + ADP + 1-phosphatidyl-1D-myo-inositol 4,5-bisphosphate (1-18:0, 2-16:1) in the cell envelope. PI 4-P 5-kinase (1-18:0, 2-16:1), cell envelope (EC 2.7.1.68), encoded by MSS4.
- 1-phosphatidyl-1D-myo-inositol 4,5-bisphosphate (1-18:0, 2-16:1) + H2O => 1-phosphatidyl-1D-myo-inositol 4-phosphate (1-18:0, 2-16:1) + phosphate in the cell envelope. PI 4,5-P2 phosphatase (1-18:0, 2-16:1), cell envelope (EC 3.1.3.-, 3.1.3.36), encoded by INP51 or INP52 or INP53.
- 1-phosphatidyl-1D-myo-inositol 4-phosphate (1-18:0, 2-16:1) + H2O => 1-phosphatidyl-1D-myo-inositol (1-18:0, 2-16:1) + phosphate in the cell envelope. PI 4-P phosphatase (1-18:0, 2-16:1), cell envelope (EC 3.1.3.-, 3.1.3.36), encoded by INP52 or INP53.
- H2O + 1-phosphatidyl-1D-myo-inositol 3,5-bisphosphate (1-18:1, 2-16:1) => phosphate + 1-phosphatidyl-1D-myo-inositol 3-phosphate (1-18:1, 2-16:1) in the cell envelope. PI 3,5-P2 phosphatase (1-18:1, 2-16:1), cell envelope (EC 3.1.3.-, 3.1.3.36), encoded by INP52 or INP53.
- H2O + 1-phosphatidyl-1D-myo-inositol 3-phosphate (1-18:1, 2-16:1) => 1-phosphatidyl-1D-myo-inositol (1-18:1, 2-16:1) + phosphate in the cell envelope. PI 3-P phosphatase (1-18:1, 2-16:1), cell envelope (EC 3.1.3.-, 3.1.3.36), encoded by INP52 or INP53.
- ATP + 1-phosphatidyl-1D-myo-inositol (1-18:1, 2-16:1) => H+ + ADP + 1-phosphatidyl-1D-myo-inositol 4-phosphate (1-18:1, 2-16:1) in the cell envelope. phosphatidylinositol 4-kinase (1-18:1, 2-16:1), cell envelope (EC 2.7.1.67), encoded by LSB6 or STT4.
- ATP + 1-phosphatidyl-1D-myo-inositol 4-phosphate (1-18:1, 2-16:1) => H+ + ADP + 1-phosphatidyl-1D-myo-inositol 4,5-bisphosphate (1-18:1, 2-16:1) in the cell envelope. PI 4-P 5-kinase (1-18:1, 2-16:1), cell envelope (EC 2.7.1.68), encoded by MSS4.
- 1-phosphatidyl-1D-myo-inositol 4,5-bisphosphate (1-18:1, 2-16:1) + H2O => 1-phosphatidyl-1D-myo-inositol 4-phosphate (1-18:1, 2-16:1) + phosphate in the cell envelope. PI 4,5-P2 phosphatase (1-18:1, 2-16:1), cell envelope (EC 3.1.3.-, 3.1.3.36), encoded by INP51 or INP52 or INP53.
- 1-phosphatidyl-1D-myo-inositol 4-phosphate (1-18:1, 2-16:1) + H2O => 1-phosphatidyl-1D-myo-inositol (1-18:1, 2-16:1) + phosphate in the cell envelope. PI 4-P phosphatase (1-18:1, 2-16:1), cell envelope (EC 3.1.3.-, 3.1.3.36), encoded by INP52 or INP53.
- H2O + 1-phosphatidyl-1D-myo-inositol 3,5-bisphosphate (1-16:0, 2-18:1) => phosphate + 1-phosphatidyl-1D-myo-inositol 3-phosphate (1-16:0, 2-18:1) in the cell envelope. PI 3,5-P2 phosphatase (1-16:0, 2-18:1), cell envelope (EC 3.1.3.-, 3.1.3.36), encoded by INP52 or INP53.
- H2O + 1-phosphatidyl-1D-myo-inositol 3-phosphate (1-16:0, 2-18:1) => 1-phosphatidyl-1D-myo-inositol (1-16:0, 2-18:1) + phosphate in the cell envelope. PI 3-P phosphatase (1-16:0, 2-18:1), cell envelope (EC 3.1.3.-, 3.1.3.36), encoded by INP52 or INP53.
- ATP + 1-phosphatidyl-1D-myo-inositol (1-16:0, 2-18:1) => H+ + ADP + 1-phosphatidyl-1D-myo-inositol 4-phosphate (1-16:0, 2-18:1) in the cell envelope. phosphatidylinositol 4-kinase (1-16:0, 2-18:1), cell envelope (EC 2.7.1.67), encoded by LSB6 or STT4.
- ATP + 1-phosphatidyl-1D-myo-inositol 4-phosphate (1-16:0, 2-18:1) => H+ + ADP + 1-phosphatidyl-1D-myo-inositol 4,5-bisphosphate (1-16:0, 2-18:1) in the cell envelope. PI 4-P 5-kinase (1-16:0, 2-18:1), cell envelope (EC 2.7.1.68), encoded by MSS4.
- 1-phosphatidyl-1D-myo-inositol 4,5-bisphosphate (1-16:0, 2-18:1) + H2O => 1-phosphatidyl-1D-myo-inositol 4-phosphate (1-16:0, 2-18:1) + phosphate in the cell envelope. PI 4,5-P2 phosphatase (1-16:0, 2-18:1), cell envelope (EC 3.1.3.-, 3.1.3.36), encoded by INP51 or INP52 or INP53.
- 1-phosphatidyl-1D-myo-inositol 4-phosphate (1-16:0, 2-18:1) + H2O => 1-phosphatidyl-1D-myo-inositol (1-16:0, 2-18:1) + phosphate in the cell envelope. PI 4-P phosphatase (1-16:0, 2-18:1), cell envelope (EC 3.1.3.-, 3.1.3.36), encoded by INP52 or INP53.
- H2O + 1-phosphatidyl-1D-myo-inositol 3,5-bisphosphate (1-16:1, 2-18:1) => phosphate + 1-phosphatidyl-1D-myo-inositol 3-phosphate (1-16:1, 2-18:1) in the cell envelope. PI 3,5-P2 phosphatase (1-16:1, 2-18:1), cell envelope (EC 3.1.3.-, 3.1.3.36), encoded by INP52 or INP53.
- H2O + 1-phosphatidyl-1D-myo-inositol 3-phosphate (1-16:1, 2-18:1) => 1-phosphatidyl-1D-myo-inositol (1-16:1, 2-18:1) + phosphate in the cell envelope. PI 3-P phosphatase (1-16:1, 2-18:1), cell envelope (EC 3.1.3.-, 3.1.3.36), encoded by INP52 or INP53.

Subsystem: Phosphatidylinositol signaling system